Nitrogen metabolism - Helicobacter pylori oki154
KEGG pathway hpye00910
Organism: Helicobacter pylori oki154 (Prokaryotes > Bacteria > Campylobacterota > Helicobacter)
Genes are placed on KEGG's reference pathway by orthology. The organism may not use every step.
Class: Metabolism > Energy metabolism

The biological process of the nitrogen cycle is a complex interplay among different microorganisms catalyzing different reactions, where nitrogen is found in various oxidation states ranging from +5 in nitrate to -3 in ammonia. The core nitrogen cycle involves four reduction pathways and two oxidation pathways. Nitrogen fixation is the process of reducing atmospheric molecular nitrogen to ammonia, a biologically useful reduced form incorporated into amino acids and other vital compounds. The ability of fixing atmospheric nitrogen by the nitrogenase enzyme complex is present in restricted prokaryotes (diazotrophs). The other reduction pathways are assimilatory nitrate reduction and dissimilatory nitrate reduction both for conversion to ammonia, and denitrification. Denitrification is a respiration in which nitrate or nitrite is reduced as a terminal electron acceptor under low oxygen or anoxic conditions, producing gaseous nitrogen compounds (N2, NO and N2O) to the atmosphere. The two oxidation pathways are nitrification and anaerobic ammonium oxidation (anammox). Nitrification is the oxidation of ammonia (NH3) with oxygen into nitrite followed by the oxidation of nitrite into nitrate. The first step is performed by ammonia-oxidizing microorganisms (e.g., Nitrosomonas and Nitrosococcus) and the second step by nitrite-oxidizing microorganisms (e.g., Nitrobacter). Anammox is a biochemical process of oxidizing ammonium (NH4+) into dinitrogen gas (N2) using nitrite as an electron acceptor. It occurs in the anammoxosome, a membrane bound compartment inside the cytoplasm, of anammox bacteria (e.g., Planctomycetes).

## Reactions
Ammonia => L-Glutamine. ATP + L-Glutamate + Ammonia <=> ADP + Orthophosphate + L-Glutamine (R00253, EC 6.3.1.2). Catalysed by glutamine synthetase: glnA (HPOKI154_02780).
L-Glutamate <=> Ammonia. L-Glutamate + NADP+ + H2O <=> 2-Oxoglutarate + Ammonia + NADPH + H+ (R00248, EC 1.4.1.4). Catalysed by glutamate dehydrogenase (NADP+): HPOKI154_05340.
CO2 => HCO3-. HCO3- + H+ <=> CO2 + H2O (R10092, EC 4.2.1.1). Catalysed by carbonic anhydrase: HPOKI154_08040; carbonic anhydrase: HPOKI154_05950.
2-Nitropropane => Nitrite. Ethylnitronate + Oxygen + Reduced FMN <=> Acetaldehyde + Nitrite + FMN + H2O (R00025, EC 1.13.12.16). Catalysed by nitronate monooxygenase: HPOKI154_03935.
Formamide => Ammonia + Formate. Formamide + H2O <=> Formate + Ammonia (R00524, EC 3.5.1.49). Catalysed by formamidase: amiF (HPOKI154_06235).
